mcadre_results (LewisLabUCSD/iCHO3K): Urea cycle/amino group metabolism
Organism: Homo sapiens
20 reactions and 18 genes.

- L-Arginine + H2O -> Ornithine + Urea in the cytosol. arginase (EC 3.5.3.1), encoded by ARG1.
- L-Arginine + Glycine <-> Guanidinoacetate + Ornithine in the cytosol. glycine amidinotransferase (c) (EC 2.1.4.1), encoded by GATM.
- S-Adenosyl-L-methionine + Guanidinoacetate <-> S-Adenosyl-L-homocysteine + Creatine + H+ in the cytosol. guanidinoacetate N-methyltransferase (c) (EC 2.1.1.2), encoded by (GAMT) or (GAMT).
- ATP + Creatine <-> ADP + Phosphocreatine in the cytosol. ATP Creatine kinase (c) (EC 2.7.3.2), encoded by (CKB) or (CKM) and (CKB) or (CKM).
- Creatine [cytosol] -> Creatine [mitochondrion]. Creatine transport to/from mitochondria via diffusion, no gene assigned.
- ATP + Creatine <-> ADP + Phosphocreatine in the mitochondrion. ATP Creatine kinase (EC 2.7.3.2), encoded by (CKMT1B) or (CKMT2).
- Phosphocreatine [mitochondrion] -> Phosphocreatine [cytosol]. Phosphocreatine transport to/from mitochondria via diffusion, no gene assigned.
- H+ + Ornithine -> CO2 + Putrescine in the cytosol. Ornithine Decarboxylase (EC 4.1.1.17), encoded by ODC1.
- S-Adenosylmethioninamine + Putrescine -> 5-Methylthioadenosine + H+ + Spermidine in the cytosol. spermidine synthase (EC 2.5.1.16), encoded by SRM.
- S-Adenosylmethioninamine + Spermidine -> 5-Methylthioadenosine + H+ + Spermine in the cytosol. spermine synthase (EC 2.5.1.16, 2.5.1.22), encoded by SMS.
- Urea [cytosol] <-> Urea [mitochondrion]. Urea transport via diffusion, encoded by AQP9.
- L-Arginine + H2O -> Ornithine + Urea in the mitochondrion. arginase (m) (EC 3.5.3.1), encoded by ARG2.
- Carbamoyl phosphate + Ornithine -> L-Citrulline + H+ + Phosphate in the mitochondrion. ornithine carbamoyltransferase, irreversible (EC 2.1.3.3), encoded by OTC.
- 2-Oxoglutarate + Ornithine <-> L-Glutamate 5-semialdehyde + L-Glutamate in the mitochondrion. ornithine transaminase reversible (m) (EC 2.6.1.13), encoded by OAT.
- ATP + L-Glutamate -> ADP + L-Glutamate 5-phosphate in the mitochondrion. glutamate 5-kinase (m) (EC 2.7.2.11), encoded by ALDH18A1.
- L-Glutamate 5-phosphate + H+ + NADPH -> L-Glutamate 5-semialdehyde + NADP+ + Phosphate in the mitochondrion. glutamate-5-semialdehyde dehydrogenase (m) (EC 1.2.1.41), encoded by ALDH18A1.
- CO2 + H2O <-> H+ + Bicarbonate in the mitochondrion. HCO3 equilibration reaction (EC 4.2.1.1), no gene assigned.
- 1-Pyrroline-5-carboxylate + 2 H+ + NADPH -> NADP+ + L-Proline in the cytosol. pyrroline-5-carboxylate reductase (EC 1.5.1.2), encoded by (PYCR2) or (PYCR3).
- 1-Pyrroline-5-carboxylate + 2 H+ + NADH -> NAD+ + L-Proline in the cytosol. pyrroline-5-carboxylate reductase (EC 1.5.1.2, 1.5.99.8), encoded by (PYCR2) or (PYCR3).
- FAD + Sarcosine + 5,6,7,8-Tetrahydrofolate -> FADH2 + Glycine + 5,10-Methylenetetrahydrofolate in the mitochondrion. Sarcosine dehydrogenase (m), encoded by SARDH.